Cardiolipin Biosynthesis CL(a-13:0/18:2(9Z,11Z)/i-13:0/i-16:0)[rac] (SMP0588004)

Organism: Rattus norvegicus
Category: Metabolite Pathway / Metabolic
Propagated by homology from SMP0352530

Reactions among these elements:
1. Dihydroxyacetone phosphate + NADH => Glycerol 3-phosphate + NAD; enzyme: Glycerol-3-phosphate dehydrogenase [NAD(+)], cytoplasmic
2. Anteisotridecanoyl-CoA + Glycerol 3-phosphate => Coenzyme A + LysoPA(a-13:0/0:0); enzyme: Glycerol-3-phosphate acyltransferase
3. LysoPA(a-13:0/0:0) + (9Z,11Z)-Octadecadienoyl-CoA => PA(a-13:0/18:2(9Z,11Z)) + Coenzyme A; enzyme: 1-Acyl-sn-glycerol-3-phosphate acyltransferase epsilon
4. Cytidine triphosphate + PA(a-13:0/18:2(9Z,11Z)) => Pyrophosphate + CDP-DG(a-13:0/18:2(9Z,11Z)); enzyme: Phosphatidate cytidylyltransferase 2
5. CDP-DG(a-13:0/18:2(9Z,11Z)) + Glycerol 3-phosphate => PGP(a-13:0/18:2(9Z,11Z)) + Cytidine monophosphate; enzyme: CDP-diacylglycerol--glycerol-3-phosphate 3-phosphatidyltransferase, mitochondrial

Proteins:
Glycerol-3-phosphate dehydrogenase [NAD(+)], cytoplasmic (Gpd1, Q5I0F4); Phosphatidate cytidylyltransferase 2 (Cds2, Q91XU8); Phosphatidylglycerophosphatase and protein-tyrosine phosphatase 1 (Ptpmt1, P0C089); Glycerol-3-phosphate acyltransferase; 1-Acyl-sn-glycerol-3-phosphate acyltransferase epsilon; CDP-diacylglycerol--glycerol-3-phosphate 3-phosphatidyltransferase, mitochondrial; Cardiolipin synthase

Genes in the diagram:
Gpd1l, Gpat2, Agpat3, Pgs1, Crls1

Metabolites:
(9Z,11Z)-Octadecadienoyl-CoA; Anteisotridecanoyl-CoA; CDP-DG(a-13:0/18:2(9Z,11Z)); CDP-DG(i-13:0/i-16:0); Coenzyme A; Cytidine monophosphate; Cytidine triphosphate; Dihydroxyacetone phosphate; Glycerol 3-phosphate; Hydrogen Ion; LysoPA(a-13:0/0:0); NAD; NADH; PA(a-13:0/18:2(9Z,11Z)); PG(16:0/16:0); PGP(a-13:0/18:2(9Z,11Z)); Phosphate; Pyrophosphate; Water

Summary:
Cardiolipin (CL) is an important component of the inner mitochondrial membrane where it constitutes about 20% of the total lipid composition. It is essential for the optimal function of numerous enzymes that are involved in mitochondrial energy metabolism (Wikipedia). Cardiolipin biosynthesis occurs mainly in the mitochondria, but there also exists an alternative synthesis route for CDP-diacylglycerol that takes place in the endoplasmic reticulum. This second route may supplement this pathway. All membrane-localized enzymes are coloured dark green in the image. First, dihydroxyacetone phosphate (or glycerone phosphate) from glycolysis is used by the cytosolic enzyme glycerol-3-phosphate dehydrogenase [NAD(+)] to synthesize sn-glycerol 3-phosphate. Second, the mitochondrial outer membrane enzyme glycerol-3-phosphate acyltransferase esterifies an acyl-group to the sn-1 position of sn-glycerol 3-phosphate to form 1-acyl-sn-glycerol 3-phosphate (lysophosphatidic acid or LPA). Third, the enzyme 1-acyl-sn-glycerol-3-phosphate acyltransferase converts LPA into phosphatidic acid (PA or 1,2-diacyl-sn-glycerol 3-phosphate) by esterifying an acyl-group to the sn-2 position of the glycerol backbone. PA is then transferred to the inner mitochondrial membrane to continue cardiolipin synthesis. Fourth, magnesium-dependent phosphatidate cytidylyltransferase catalyzes the conversion of PA into CDP-diacylglycerol. Fifth, CDP-diacylglycerol--glycerol-3-phosphate 3-phosphatidyltransferase synthesizes phosphatidylglycerophosphate (PGP). Sixth, phosphatidylglycerophosphatase and protein-tyrosine phosphatase dephosphorylates PGP to form phosphatidylglycerol (PG). Last, cardiolipin synthase catalyzes the synthesis of cardiolipin by transferring a phosphatidyl group from a second CDP-diacylglycerol to PG. It requires a divalent metal cation cofactor.

References:
PMID 15057822, PMID 22673903, PMID 15489334, PMID 15632090